NAD Metabolism in an organism or community that the file does not name
Subsystem of SRR9219910.asm1 (Gibbons-Lab/2021_microbiome_course_data), a genome-scale metabolic model of an organism or community that the file does not name. It holds 6 reactions and 6 genes.
The model file names no subsystems; reactions are grouped by the subsystem or pathway that their identifiers have in BiGG, VMH, KEGG or MetaCyc, so a group may be only a fragment of its pathway.

reaction | equation | compartment | EC | gene rule | PMID
DNADDP: Deamino-NAD+ nucleotidohydrolase | Deamino-NAD+ + H2O -> AMP + 2 H+ + Nicotinate D-ribonucleotide | cytosol | 3.6.1.22, 3.6.1.9 | k141_191_12 | -
NT5C: 5'-nucleotidase | H2O + Nicotinate D-ribonucleotide -> Nicotinate D-ribonucleoside + Phosphate | cytosol | 3.1.3.-, 3.1.3.5 | k141_39_111 or k141_41_105 | -
NADS2: Nicotinate-mononucleotide adenylyltransferase | ATP + Deamino-NAD+ + L-Glutamine + H2O -> AMP + L-Glutamate + H+ + NAD+ + Diphosphate | cytosol | 6.3.5.1 | k141_107_69 | -
NMNHYD: Nicotinamide ribonucleotide phosphohydrolase | H2O + NMN -> Phosphate + N Ribosylnicotinamide | cytosol | 3.1.3.-, 3.1.3.5 | k141_39_111 or k141_41_105 | -
PNP: Purine nucleoside phosphorylase | Phosphate + N Ribosylnicotinamide <-> H+ + Nicotinamide + Alpha-D-Ribose 1-phosphate | cytosol | 2.4.2.1 | k141_212_41 or k141_44_12 | -
NP1: Nucleotide phosphatase | H+ + Nicotinate + Alpha-D-Ribose 1-phosphate -> Nicotinate D-ribonucleoside + Phosphate | cytosol | 2.4.2.1 | k141_44_12 | -